One subsystem of AGORA2 Roseburia intestinalis XB6B4, a genome-scale metabolic model of Roseburia intestinalis XB6B4, version 2.01: 16 reactions and 21 genes.

1. Hexosaminidase, EC 3.2.1.52
   N,N-diacetylchitobiose + H2O <-> 2 N-acetyl-D-glucosamine  (cytosol)
   Genes: RO1_03500 or RO1_17480

2. N-Acetylglucosamine 2-Epimerase, EC 5.1.3.8
   N-acetyl-D-glucosamine <-> N-acetyl-D-mannosamine  (cytosol)
   Genes: RO1_18080

3. N-acetylneuraminate synthase, EC 2.5.1.56, 4.1.3.19
   N-acetyl-D-mannosamine + H2O + Phosphoenolpyruvate -> N-acetylneuraminate + phosphate  (cytosol)
   Genes: RO1_19790

4. CMP Sialic Acid Synthase, EC 2.7.7.43
   N-acetylneuraminate + CTP -> CMP-N-acetyl-beta-neuraminate(2-) + Diphosphate  (cytosol)
   Genes: RO1_19880 or RO1_21730 or RO1_27130

5. N-Acetylglucosamine Kinase, EC 2.7.1.59
   N-acetyl-D-glucosamine + ATP -> N-acetyl-D-glucosamine 6-phosphate(2-) + ADP + H+  (cytosol)

6. N-Acetylglucosamine-6-Phosphate Deacetylase, EC 3.5.1.25
   N-acetyl-D-glucosamine 6-phosphate(2-) + H2O -> Acetate + D-Glucosamine 6-phosphate  (cytosol)
   Genes: RO1_19440 or RO1_19450

7. Glucosamine-6-Phosphate Deaminase, EC 3.5.99.6
   D-Glucosamine 6-phosphate + H2O -> D-Fructose 6-phosphate + Ammonium  (cytosol)
   Genes: RO1_19430

8. Glutamine-Fructose-6-Phosphate Transaminase, EC 2.6.1.16
   D-Fructose 6-phosphate + L-glutamine -> D-Glucosamine 6-phosphate + L-glutamate  (cytosol)
   Genes: 718255.3.2964.peg

9. N-acetylmannosamine 6-phosphate epimerase, EC 5.1.3.9
   N-acetyl-D-mannosamine 6-phosphate(2-) <-> N-acetyl-D-glucosamine 6-phosphate(2-)  (cytosol)
   Genes: RO1_11910

10. Hexokinase (D-Glucosamine:ATP), EC 2.7.1.1, 2.7.1.8
   ATP + D-Glucosamine -> ADP + D-Glucosamine 6-phosphate + H+  (cytosol)

11. UDP-N-Acetylglucosamine Diphosphorylase, EC 2.7.7.23
   N-Acetyl-D-glucosamine 1-phosphate + H+ + UTP -> Diphosphate + UDP-N-acetyl-alpha-D-glucosamine(2-)  (cytosol)
   Genes: 718255.3.1040_5.peg or 718255.3.2498_4_5.peg

12. UDP-N-acetylglucosamine 2-epimerase, EC 5.1.3.14
   UDP-N-acetyl-alpha-D-glucosamine(2-) <-> UDP-N-acetyl-D-mannosamine  (cytosol)

13. beta-1,4-N-acetylmannosaminyltransferase, EC 2.4.1.187
   UDP-N-acetyl-D-mannosamine + Undecaprenyl diphospho N-acetyl-glucosamine <-> N-Acetyl-beta-D-mannosaminyl-1,4-N-acetyl-D- glucosaminyldiphosphoundecaprenol + H+ + UDP  (cytosol)
   Genes: RO1_16300 or RO1_20890

14. UDP-N-Acetylglucosamine 4-Epimerase, EC 5.1.3.7
   UDP-N-acetyl-alpha-D-glucosamine(2-) <-> UDP-N-acetyl-D-galactosamine(2-)  (cytosol)
   Genes: RO1_34890 or RO1_35320 or RO1_11640

15. UDP-N-acetylglucosamine 1-carboxyvinyltransferase (EC 2.5.1.7)
   Phosphoenolpyruvate + UDP-N-acetyl-alpha-D-glucosamine(2-) <-> phosphate + UDP-N-acetyl-3-O-(1-carboxyvinyl)-D-glucosamine  (cytosol)
   Genes: RO1_36830

16. UDPgalactopyranose mutase, EC 5.4.99.9
   UDP-D-galactose(2-) -> UDP-D-galacto-1,4-furanose  (cytosol)
   Genes: RO1_35420

Genes: RO1_18080, RO1_19790, RO1_19440, RO1_19450, RO1_03500, RO1_17480, RO1_11910, RO1_19880, RO1_21730, RO1_27130, RO1_19430, 718255.3.2964.peg, RO1_16300, RO1_20890, RO1_34890, RO1_35320, RO1_11640, RO1_36830, 718255.3.1040_5.peg, 718255.3.2498_4_5.peg, RO1_35420

Subsystem: Aminosugar metabolism